Sulfur metabolism in Azospira oryzae PS
Subsystem of KBase model GCF_000236665.1, a genome-scale metabolic model of Azospira oryzae PS. It holds 3 reactions and 2 genes.
The model file names no subsystems; reactions are grouped by the subsystem or pathway that their identifiers have in BiGG, VMH, KEGG or MetaCyc, so a group may be only a fragment of its pathway.

1. AMP,sulfite:thioredoxin-disulfide oxidoreductase(adenosine-5'-phosphosulfate-forming), EC 1.8.4.10
   APS + trdrd -> AMP + H+ + Sulfite + trdox  (cytosol)
   Genes: DSUI_RS09675

2. hydrogen-sulfide:NADP+ oxidoreductase, EC 1.8.1.2, 1.8.2.2
   3 H2O + 3 NADP + H2S <-> 3 NADPH + 3 H+ + Sulfite  (cytosol)
   Genes: DSUI_RS09685

3. adenosine 3',5'-bisphosphate,sulfite:oxidized-thioredoxin oxidoreductase (3'-phosphoadenosine-5'-phosphosulfate -forming), EC 1.8.4.8
   3-phosphoadenylylsulfate + trdrd -> Adenosine 3-5-bisphosphate + H+ + Sulfite + trdox  (cytosol)
   Genes: DSUI_RS09675